Organism: Saccharomyces cerevisiae S288C
Source: YMDB

Reactions of these enzymes among the pathway's metabolites
1. PA(14:1(9Z)/15:0) + Hydrogen Ion + Cytidine triphosphate => Pyrophosphate + CDP-DG(14:1(9Z)/15:0); enzyme: Phosphatidate cytidylyltransferase (CDS1), Phosphatidate cytidylyltransferase, mitochondrial (TAM41)
2. CDP-DG(14:1(9Z)/15:0) + Glycerol 3-phosphate => PGP(16:0/16:0) + Hydrogen Ion + Cytidine monophosphate; enzyme: CDP-diacylglycerol--glycerol-3-phosphate 3-phosphatidyltransferase (PGS1)
3. PGP(16:0/16:0) + water => phosphate + PG(16:0/16:0); enzyme: Phosphatidylglycerophosphatase GEP4, mitochondrial (GEP4)
4. PG(16:0/16:0) + CDP-DG(16:0/23:1(9Z)) => Cytidine monophosphate + Hydrogen Ion + CL(14:1(9Z)/15:0/16:0/23:1(9Z)); enzyme: Cardiolipin synthase (CRD1)
5. CL(14:1(9Z)/15:0/16:0/23:1(9Z)) => 1-MLCL(0:0/14:1(9Z)/15:0/16:0); enzyme: Cld1p (N1P9W4)
6. 2-MLCL(14:1(9Z)/15:0/16:0/0:0) => CL(14:1(9Z)/15:0/16:0/23:1(9Z)); enzyme: Taz1p (N1NWI7)

Proteins
Probable 1-acyl-sn-glycerol-3-phosphate acyltransferase (SLC1, YDL052C, P33333); Glycerol-3-phosphate O-acyltransferase 1 (GPT1, YBL011W, P32784); Glycerol-3-phosphate O-acyltransferase 2 (GPT2, YKR067W, P36148); Lysophospholipid acyltransferase (ALE1, YOR175C, Q08548); CDP-diacylglycerol--glycerol-3-phosphate 3-phosphatidyltransferase (PGS1, YCL004W, P25578); Phosphatidate cytidylyltransferase (CDS1, YBR029C, P38221); Cardiolipin synthase (CRD1, YDL142C, Q07560); Lipase 5 (TGL5, YOR081C, Q12043); Lipase 4 (TGL4, YKR089C, P36165); Phosphatidylglycerophosphatase GEP4, mitochondrial (GEP4, YHR100C, P38812); Taz1p (N1NWI7); Cld1p (N1P9W4); Mitochondrial distribution and morphology protein 35 (MDM35, YKL053C-A, O60200); Mitochondrial distribution and morphology protein 10 (MDM10, YAL010C, P18409); Maintenance of mitochondrial morphology protein 1 (MMM1, YLL006W, P41800); Mitochondrial distribution and morphology protein 34 (MDM34, YGL219C, P53083); Phosphatidate cytidylyltransferase, mitochondrial (TAM41, YGR046W, P53230); Protein UPS1, mitochondrial (UPS1, YLR193C, Q05776); Lysophosphatidic acid:oleoyl-CoA acyltransferase 1 (LOA1, YPR139C, Q06508); Mitochondrial distribution and morphology protein 12 (MDM12, YOL009C, Q92328)

Metabolites
Coenzyme A; Glycerol 3-phosphate; Pyrophosphate; LPA(16:0/0:0); Cytidine triphosphate; Palmityl-CoA; Dihydroxyacetone phosphate; Cytidine monophosphate; NADPH; NADP; hexadec-2-enoyl-CoA; palmitoyl-CoA; hydron; water; phosphate; PA(16:0/16:1(9Z)); CL(14:1(9Z)/15:0/16:0/23:1(9Z)); 1-MLCL(0:0/14:1(9Z)/15:0/16:0); 2-MLCL(14:1(9Z)/15:0/16:0/0:0); CDP-DG(14:1(9Z)/15:0); CDP-DG(16:0/23:1(9Z)); PA(14:1(9Z)/15:0); PGP(16:0/16:0); PG(16:0/16:0); Glycerone phosphate

Pathway: Cardiolipin Biosynthesis CL(14:1(9Z)/15:0/16:0/23:1(9Z)) (PW010769)